One subsystem of iNJ661 (opencobra/m_model_collection), a genome-scale metabolic model of Mycobacterium tuberculosis H37Rv: 3 reactions and 4 genes.
The model file names no subsystems; reactions are grouped by the subsystem or pathway that their identifiers have in BiGG, VMH, KEGG or MetaCyc, so a group may be only a fragment of its pathway.

1. acid phosphatase (FMN), EC 3.1.3.102, 3.1.3.2
   H2O + FMN → Phosphate + Riboflavin  (cytosol)
   Genes: sapM

2. GTP cyclohydrolase II
   3 H2O + GTP → Diphosphate + 2 H+ + Formate + 2,5-Diamino-6-hydroxy-4-(5'-phosphoribosylamino)-pyrimidine  (cytosol)
   Genes: ribA2 or ribA1

3. diaminohydroxyphosphoribosylaminopyrimidine deaminase
   H2O + H+ + 2,5-Diamino-6-hydroxy-4-(5'-phosphoribosylamino)-pyrimidine → 5-Amino-6-(5'-phosphoribosylamino)uracil + Ammonium  (cytosol)
   Genes: ribG

Subsystem: Riboflavin metabolism